One subsystem of bin_145 (David-Lee86/min-com-choc), a genome-scale metabolic model of an organism or community that the file does not name: 9 reactions and 8 genes.

reaction | equation | compartment | EC | gene rule | PMID
chorismate pyruvate-lyase (4-hydroxybenzoate-forming) | chorismate => 4-Hydroxybenzoate + pyruvate | cytosol | - | bin_145_contig7_27067_27615_+ | -
Hydroxybenzoate octaprenyltransferase | all-trans-octaprenyl diphosphate + 4-Hydroxybenzoate => 4-hydroxy-3-octaprenylbenzoate + diphosphate | cytosol | - | (bin_145_contig7_27600_28292_+) or (bin_145_contig7_28282_28485_+) | -
RXN-9277 | 4-hydroxy-3-octaprenylbenzoate + dioxygen + NADPH + H+ => 3,4-dihydroxy-5-all-trans-octaprenylbenzoate + H2O + NADP+ | cytosol | - | - | -
octaprenyldihydroxybenzoate methyltransferase | S-adenosyl-L-methionine + 3,4-dihydroxy-5-all-trans-octaprenylbenzoate => H+ + 3-methoxy-4-hydroxy-5-all-trans-octaprenylbenzoate + S-adenosyl-L-homocysteine | cytosol | - | - | -
RXN-9283 | H+ + 3-methoxy-4-hydroxy-5-all-trans-octaprenylbenzoate => 2-methoxy-6-(all-trans-octaprenyl)phenol + CO2 | cytosol | - | - | -
2-octaprenyl-6-methoxyphenol hydroxylase | 2-methoxy-6-(all-trans-octaprenyl)phenol + dioxygen + NADPH + H+ => 2-methoxy-6-all trans-octaprenyl-1,4-benzoquinol + H2O + NADP+ | cytosol | - | (bin_145_contig12_26935_27381_-) or (bin_145_contig12_26481_26942_-) or (bin_145_contig12_26201_26464_-) | -
2-Octaprenyl-6-methoxy-benzoquinol methylase | S-adenosyl-L-methionine + 2-methoxy-6-all trans-octaprenyl-1,4-benzoquinol => H+ + S-adenosyl-L-homocysteine + 6-methoxy-3-methyl-2-all-trans-octaprenyl-1,4-benzoquinol | cytosol | - | bin_145_contig22_93448_94203_+ | -
2-octaprenyl-3-methyl-6-methoxy-1,4-benzoquinol hydroxylase | 6-methoxy-3-methyl-2-all-trans-octaprenyl-1,4-benzoquinol + dioxygen + a reduced two electron carrier => 3-demethylubiquinol-8 + H2O + an oxidized electron carrier | cytosol | - | - | -
3-Dimethylubiquinonol 3-methyltransferase | S-adenosyl-L-methionine + 3-demethylubiquinol-8 => H+ + ubiquinol-8 + S-adenosyl-L-homocysteine | cytosol | - | bin_145_contig11_73488_74213_- | -

Subsystem: ubiquinol-8 biosynthesis (eukaryotic)